# Cardiolipin Biosynthesis CL(16:1(9Z)/18:1(9Z)/20:3(11Z,14Z,17Z)/18:1(9Z)) (SMP0284440)

Organism: Mus musculus
Category: Metabolite Pathway / Metabolic

## Description
Cardiolipin (CL) is an important component of the inner mitochondrial membrane where it constitutes about 20% of the total lipid composition. It is essential for the optimal function of numerous enzymes that are involved in mitochondrial energy metabolism (Wikipedia). Cardiolipin biosynthesis occurs mainly in the mitochondria, but there also exists an alternative synthesis route for CDP-diacylglycerol that takes place in the endoplasmic reticulum. This second route may supplement this pathway. All membrane-localized enzymes are coloured dark green in the image. First, dihydroxyacetone phosphate (or glycerone phosphate) from glycolysis is used by the cytosolic enzyme glycerol-3-phosphate dehydrogenase [NAD(+)] to synthesize sn-glycerol 3-phosphate. Second, the mitochondrial outer membrane enzyme glycerol-3-phosphate acyltransferase esterifies an acyl-group to the sn-1 position of sn-glycerol 3-phosphate to form 1-acyl-sn-glycerol 3-phosphate (lysophosphatidic acid or LPA). Third, the enzyme 1-acyl-sn-glycerol-3-phosphate acyltransferase converts LPA into phosphatidic acid (PA or 1,2-diacyl-sn-glycerol 3-phosphate) by esterifying an acyl-group to the sn-2 position of the glycerol backbone. PA is then transferred to the inner mitochondrial membrane to continue cardiolipin synthesis. Fourth, magnesium-dependent phosphatidate cytidylyltransferase catalyzes the conversion of PA into CDP-diacylglycerol. Fifth, CDP-diacylglycerol--glycerol-3-phosphate 3-phosphatidyltransferase synthesizes phosphatidylglycerophosphate (PGP). Sixth, phosphatidylglycerophosphatase and protein-tyrosine phosphatase dephosphorylates PGP to form phosphatidylglycerol (PG). Last, cardiolipin synthase catalyzes the synthesis of cardiolipin by transferring a phosphatidyl group from a second CDP-diacylglycerol to PG. It requires a divalent metal cation cofactor.

## Reactions among these elements
1. Dihydroxyacetone phosphate + NADH => Glycerol 3-phosphate + NAD; catalysed by Glycerol-3-phosphate dehydrogenase [NAD(+)], cytoplasmic (Gpd1)
2. LysoPA(16:1(9Z)/0:0) + Oleoyl-CoA => PA(16:1(9Z)/18:1(9Z)) + Coenzyme A; catalysed by 1-Acyl-sn-glycerol-3-phosphate acyltransferase epsilon (Agpat5)
3. Cytidine triphosphate + PA(16:1(9Z)/18:1(9Z)) => Pyrophosphate + CDP-DG(16:1(9Z)/18:1(9Z)); catalysed by Phosphatidate cytidylyltransferase 2 (Cds2)
4. CDP-DG(16:1(9Z)/18:1(9Z)) + Glycerol 3-phosphate => PGP(16:1(9Z)/18:1(9Z)) + Cytidine monophosphate; catalysed by CDP-diacylglycerol--glycerol-3-phosphate 3-phosphatidyltransferase, mitochondrial (Pgs1)

## Proteins
Glycerol-3-phosphate dehydrogenase [NAD(+)], cytoplasmic (Gpd1, P13707); Glycerol-3-phosphate dehydrogenase [NAD(+)], cytoplasmic (Gpd1, Q5DTS5); 1-Acyl-sn-glycerol-3-phosphate acyltransferase epsilon (Agpat5, Q9D1E8); 1-acyl-sn-glycerol-3-phosphate acyltransferase epsilon (Agpat5, Q8CGN6); Phosphatidate cytidylyltransferase 2 (Cds2, Q99L43); Phosphatidate cytidylyltransferase 2 (Cds2, Q6NSU1); CDP-diacylglycerol--glycerol-3-phosphate 3-phosphatidyltransferase, mitochondrial (Pgs1, Q8BHF7); CDP-diacylglycerol--glycerol-3-phosphate 3-phosphatidyltransferase, mitochondrial (Pgs1, Q8R4R7); Phosphatidylglycerophosphatase and protein-tyrosine phosphatase 1 (Ptpmt1, Q66GT5); Phosphatidylglycerophosphatase and protein-tyrosine phosphatase 1 (Ptpmt1, Q9D622); Glycerol-3-phosphate acyltransferase; Cardiolipin synthase

## Genes in the diagram
Gpam, Crls1

## Metabolites
CDP-DG(16:1(9Z)/18:1(9Z)); Coenzyme A; Cytidine monophosphate; Cytidine triphosphate; Dihydroxyacetone phosphate; Glycerol 3-phosphate; Hydrogen Ion; LysoPA(16:1(9Z)/0:0); NAD; NADH; Oleoyl-CoA; PA(16:1(9Z)/18:1(9Z)); PG(16:0/16:0); PGP(16:1(9Z)/18:1(9Z)); Phosphate; Pyrophosphate; Water

## References
PMID 3027100, PMID 3755721, PMID 3015943, PMID 1721057, PMID 16682971, PMID 16141072